ST32123_grampos_2022gapclosed (jeremymchacon/comets_protocols): Lipids
Organism: an organism or community that the file does not name
16 reactions and 11 genes.
The model file names no subsystems; reactions are grouped by the subsystem or pathway that their identifiers have in BiGG, VMH, KEGG or MetaCyc, so a group may be only a fragment of its pathway.

- Acetyl-CoA + Decanoyl CoA ⇌ 3-Oxododecanoyl-CoA + CoA in the cytosol. Acetyl CoA C acyltransferase  decanoyl CoA (EC 2.3.1.16), encoded by ST2782290117.
- Acetyl-CoA + Dodecanoyl CoA n C120CoA ⇌ 3-Oxotetradecanoyl-CoA + CoA in the cytosol. Acetyl CoA C acyltransferase  dodecanoyl CoA, encoded by ST2782290117.
- O2 + 2 2-Methylbutanoyl-CoA → 2 H2O + 2 Trans-2-Methylbut-2-enoyl-CoA in the cytosol. Acyl CoA dehydrogenase  2 methylbutnoyl CoA (EC 1.3.99.2), encoded by ST2782289809.
- NAD+ + Decanoyl CoA ⇌ Trans-Dec-2-enoyl-CoA + H+ + NADH in the cytosol. Acyl CoA dehydrogenase  decanoyl CoA (EC 1.1.1, 1.3.99.3), encoded by G_ST2782288551 or ST2782290083.
- NAD+ + Dodecanoyl CoA n C120CoA ⇌ H+ + NADH + Trans Dodec 2 enoyl CoA in the cytosol. Acyl CoA dehydrogenase  dodecanoyl CoA, encoded by G_ST2782288551 or ST2782290083.
- ATP + CoA + Fatty acid (Iso-C14:0) → AMP + Diphosphate + Iso C140 CoA in the cytosol. Fatty acid  CoA ligase  Iso C140, encoded by G_ST2782290540 or ST2782293181.
- 0.1 Palmitoyl-CoA (n-C16:0CoA) + 0.03 Tetradecanoyl-CoA (n-C14:0CoA) + 0.01 1 Acyl sn glycerol 3 phsophate + 0.07 Iso C170 CoA + 0.17 Anteiso C170 CoA + 0.01 Iso C140 CoA + 0.2 Iso C150 CoA + 0.34 Anteiso C150 CoA + 0.05 Iso C160 CoA + 0.03 Stearyl CoA n C180CoA ⇌ CoA + 0.01 1 2 diacyl sn glycerol 3 phosphate in the cytosol. 1 acylglycerol 3 phosphate O acyltransferase, no gene assigned.
- H2O + 0.01 1 2 diacyl sn glycerol 3 phosphate → Phosphate + 0.01 1 2 diacylglycerol in the cytosol. Phosphatidic acid phosphatase, no gene assigned.
- 2 UDPglucose + 0.01 1 2 diacylglycerol → 2 H+ + 2 UDP + 0.01 Diglucosyl 1 2 diacylglycerol in the cytosol. UDP glucosyltransferase  diglucosyl, encoded by ST2782294883.
- Glycerol 3-phosphate + 0.1 Palmitoyl-CoA (n-C16:0CoA) + 0.03 Tetradecanoyl-CoA (n-C14:0CoA) + 0.07 Iso C170 CoA + 0.17 Anteiso C170 CoA + 0.01 Iso C140 CoA + 0.2 Iso C150 CoA + 0.34 Anteiso C150 CoA + 0.05 Iso C160 CoA + 0.03 Stearyl CoA n C180CoA → CoA + 0.01 1 Acyl sn glycerol 3 phsophate in the cytosol. Glycerol 3 phosphate O acyltransferase, no gene assigned.
- ATP + CoA + Fatty acid (Anteiso-C15:0) → AMP + Diphosphate + Anteiso C150 CoA in the cytosol. Fatty acid  CoA ligase  anteiso C150, encoded by G_ST2782290540 or ST2782293181.
- ATP + CoA + Fatty acid (Iso-C15:0) → AMP + Diphosphate + Iso C150 CoA in the cytosol. Fatty acid  CoA ligase  Iso C150, encoded by G_ST2782290540 or ST2782293181.
- ATP + CoA + Fatty acid (iso-C16:0) → AMP + Diphosphate + Iso C160 CoA in the cytosol. Fatty acid  CoA ligase  Iso C160, encoded by G_ST2782290540 or ST2782293181.
- ATP + CoA + Fatty acid (Anteiso-C17:0) → AMP + Diphosphate + Anteiso C170 CoA in the cytosol. Fatty acid  CoA ligase  anteiso C170, encoded by G_ST2782290540 or ST2782293181.
- ATP + CoA + Fatty acid (Iso-C17:0) → AMP + Diphosphate + Iso C170 CoA in the cytosol. Fatty acid  CoA ligase  Iso C170, encoded by G_ST2782290540 or ST2782293181.
- Acetyl-CoA + 17 H+ + 6 Malonyl-CoA + 12 NADPH → 6 CO2 + 7 CoA + 5 H2O + 12 NADP+ + Tetradecanoate (n-C14:0) in the cytosol. B-ketoacyl synthetase (n-C14:0) (EC 2.3.1.41), encoded by G_ST2782289375 or (G_ST2782288168 and ST2782289375) or (G_ST2782288168 and ST2782289375 and ST2782292994).

Genes: ST2782290117, ST2782289809, G_ST2782288551, ST2782290083, G_ST2782290540, ST2782293181, G_ST2782289375, G_ST2782288168, ST2782289375, ST2782292994, ST2782294883